One subsystem of 34062.31 (emmamglass/PATHGENN), a genome-scale metabolic model of Faucicola osloensis: 8 reactions and 4 genes.
The model file names no subsystems; reactions are grouped by the subsystem or pathway that their identifiers have in BiGG, VMH, KEGG or MetaCyc, so a group may be only a fragment of its pathway.
Identifiers like mos:AXE82_01600 are KEGG genes, often of other species, which seem to stand in for this genome's matching genes.

1. 6-Methylthiopurine 5'-Monophosphate Ribonucleotide:Diphosphate Phospho-D-Ribosyltransferase, EC 2.4.2.8
   PRPP + 6-Methylmercaptopurine ⇌ 6-Methylthioinosine-5'-monophosphate + PPi + H+  (cytosol)
   Genes: mos:AXE82_01600

2. S-Adenosyl-L-Methionine:6-Thioinosine 5'-Monophosphate S-Methyltransferase, EC 2.1.1.67
   S-Adenosyl-L-methionine + 6-Thioinosine 5'-monophosphate ⇌ S-Adenosyl-homocysteine + H+ + 6-Methylthioinosine-5'-monophosphate  (cytosol)
   Genes: axy:AXYL_04870

3. S-Adenosyl-L-Methionine:6-Thioguanosine Monophosphate S-Methyltransferase, EC 2.1.1.67
   S-Adenosyl-L-methionine + 6-Thioguanosine monophosphate ⇌ 6-Methylthioguanosine monophosphate + S-Adenosyl-homocysteine + H+  (cytosol)
   Genes: axy:AXYL_04870

4. 6-Thioinosine 5'-Monophosphate:Diphosphate Phospho-D-Ribosyltransferase, EC 2.4.2.8
   Mercaptopurine + PRPP ⇌ 6-Thioinosine 5'-monophosphate + PPi + H+  (cytosol)
   Genes: mos:AXE82_01600

5. 6-thioinosine 5'-monophosphate:NAD+ oxidoreductase, EC 1.1.1.205
   H2O + NAD + 6-Thioinosine 5'-monophosphate ⇌ 6-Thioxanthine 5'-monophosphate + NADH + H+  (cytosol)
   Genes: mos:AXE82_00840

6. 6-Thioxanthine 5'-Monophosphate:L-Glutamine Amido-Ligase (Amp-Forming), EC 6.3.5.2
   6-Thioxanthine 5'-monophosphate + H2O + ATP + L-Glutamine ⇌ 6-Thioguanosine monophosphate + PPi + AMP + L-Glutamate + 3 H+  (cytosol)
   Genes: mos:AXE82_07125

7. 6-Thioguanosine Monophosphate:Diphosphate Phospho-D-Ribosyltransferase, EC 2.4.2.8
   Thioguanine + PRPP ⇌ 6-Thioguanosine monophosphate + PPi + H+  (cytosol)
   Genes: mos:AXE82_01600

8. S-Adenosyl-L-methionine:thiopurine S-methyltransferase, EC 2.1.1.67
   Thiopurine + S-Adenosyl-L-methionine → Thiopurine S-methylether + S-Adenosyl-homocysteine + H+  (cytosol)
   Genes: axy:AXYL_04870

Genes: mos:AXE82_01600, mos:AXE82_07125, axy:AXYL_04870, mos:AXE82_00840

Subsystem: Drug metabolism - other enzymes